A KEGG organism pathway
Organism: Mycobacterium tuberculosis KZN 605 (Prokaryotes > Bacteria > Actinomycetota > Mycobacterium)
Genes are placed on KEGG's reference pathway by orthology. The organism may not use every step.

Reaction sequence 1 (genes listed for only part of it):
(1) Sulfur-carrier protein => Adenylyl-[sulfur-carrier protein]. Reaction R07459. No gene is listed for this step.
(2) Adenylyl-[sulfur-carrier protein] => Thiocarboxy-[sulfur-carrier protein]. Reaction R07461. No gene is listed for this step.
(3) New starting compound: Glycine => Iminoglycine. Glycine + Oxygen <=> Iminoglycine + Hydrogen peroxide (R07463, EC 1.4.3.19). Catalysed by glycine oxidase: TBXG_000414.
(4) 1-Deoxy-D-xylulose 5-phosphate + Iminoglycine + Thiocarboxy-[sulfur-carrier protein] => 2-[(2R,5Z)-2-Carboxy-4-methylthiazol-5(2H)-ylidene]ethyl phosphate. 1-Deoxy-D-xylulose 5-phosphate + Iminoglycine + Thiocarboxy-[sulfur-carrier protein] <=> 2-[(2R,5Z)-2-Carboxy-4-methylthiazol-5(2H)-ylidene]ethyl phosphate + Sulfur-carrier protein + 2 H2O (R10247, EC 2.8.1.10). Catalysed by thiazole synthase: TBXG_000416.
(5) 2-[(2R,5Z)-2-Carboxy-4-methylthiazol-5(2H)-ylidene]ethyl phosphate => 2-(2-Carboxy-4-methylthiazol-5-yl)ethyl phosphate. Reaction R09977. No gene is listed for this step.
(6) New starting compound: Aminoimidazole ribotide => 4-Amino-2-methyl-5-(phosphooxymethyl)pyrimidine. Aminoimidazole ribotide + S-Adenosyl-L-methionine <=> 4-Amino-2-methyl-5-(phosphooxymethyl)pyrimidine + 5'-Deoxyadenosine + L-Methionine + Formate + CO (R03472, EC 4.1.99.17). Catalysed by phosphomethylpyrimidine synthase: TBXG_000422.
(7) 4-Amino-2-methyl-5-(phosphooxymethyl)pyrimidine => 4-Amino-5-hydroxymethyl-2-methylpyrimidine diphosphate. ATP + 4-Amino-2-methyl-5-(phosphooxymethyl)pyrimidine <=> ADP + 4-Amino-5-hydroxymethyl-2-methylpyrimidine diphosphate (R04509, EC 2.7.4.7). Catalysed by hydroxymethylpyrimidine/phosphomethylpyrimidine kinase: TBXG_000421.
(8) 4-Amino-5-hydroxymethyl-2-methylpyrimidine diphosphate + 2-(2-Carboxy-4-methylthiazol-5-yl)ethyl phosphate => Thiamin monophosphate. 4-Amino-5-hydroxymethyl-2-methylpyrimidine diphosphate + 2-(2-Carboxy-4-methylthiazol-5-yl)ethyl phosphate <=> Thiamin monophosphate + Diphosphate + CO2 (R10712, EC 2.5.1.3). Catalysed by thiamine-phosphate pyrophosphorylase: TBXG_000413.
(9) Thiamin monophosphate => Thiamin diphosphate. ATP + Thiamin monophosphate <=> ADP + Thiamin diphosphate (R00617, EC 2.7.4.16). Catalysed by thiamine-monophosphate kinase: TBXG_000983.

Reaction sequence 2 (genes listed for only part of it):
(1) 5-(2-Hydroxyethyl)-4-methylthiazole => 4-Methyl-5-(2-phosphooxyethyl)thiazole. Reaction R04448. No gene is listed for this step.
(2) New starting compound: 4-Amino-5-hydroxymethyl-2-methylpyrimidine => 4-Amino-2-methyl-5-(phosphooxymethyl)pyrimidine. ATP + 4-Amino-5-hydroxymethyl-2-methylpyrimidine <=> ADP + 4-Amino-2-methyl-5-(phosphooxymethyl)pyrimidine (R03471, EC 2.7.1.49). Catalysed by hydroxymethylpyrimidine/phosphomethylpyrimidine kinase: TBXG_000421.
(3) 4-Amino-2-methyl-5-(phosphooxymethyl)pyrimidine => 4-Amino-5-hydroxymethyl-2-methylpyrimidine diphosphate. Reaction R04509 (TBXG_000421), as in step 7 of reaction sequence 1.
(4) 4-Amino-5-hydroxymethyl-2-methylpyrimidine diphosphate + 4-Methyl-5-(2-phosphooxyethyl)thiazole => Thiamin monophosphate. 4-Amino-5-hydroxymethyl-2-methylpyrimidine diphosphate + 4-Methyl-5-(2-phosphooxyethyl)thiazole <=> Diphosphate + Thiamin monophosphate (R03223, EC 2.5.1.3). Catalysed by thiamine-phosphate pyrophosphorylase: TBXG_000413.

Further reactions:
Thiamin monophosphate => Thiamine. Thiamin monophosphate + H2O <=> Thiamine + Orthophosphate (R02135, EC 3.1.3.100). Catalysed by ribosome biogenesis GTPase / thiamine phosphate phosphatase: TBXG_003257.
Thiamin diphosphate => Thiamin monophosphate. Thiamin diphosphate + H2O <=> Thiamin monophosphate + Orthophosphate (R00615, EC 3.6.1.-). Catalysed by ribosome biogenesis GTPase / thiamine phosphate phosphatase: TBXG_003257.
Thiamin diphosphate => Thiamin triphosphate. Thiamin diphosphate + ADP <=> Thiamin triphosphate + AMP (R11319, EC 2.7.4.3). Catalysed by adenylate kinase: TBXG_000740.
D-Glyceraldehyde 3-phosphate + Pyruvate => 1-Deoxy-D-xylulose 5-phosphate. Pyruvate + D-Glyceraldehyde 3-phosphate <=> 1-Deoxy-D-xylulose 5-phosphate + CO2 (R05636, EC 2.2.1.7). Catalysed by 1-deoxy-D-xylulose-5-phosphate synthase: TBXG_003407, TBXG_001282.
[Enzyme]-cysteine + L-Cysteine => [Enzyme]-S-sulfanylcysteine. [Enzyme]-cysteine + L-Cysteine <=> [Enzyme]-S-sulfanylcysteine + L-Alanine (R07460, EC 2.8.1.7). Catalysed by cysteine desulfurase: TBXG_000934.

This pathway is Thiamine metabolism - Mycobacterium tuberculosis KZN 605.
KEGG pathway mtz00730
Class: Metabolism > Metabolism of cofactors and vitamins
